# O-Antigen repeat unit biosynthesis - Alteromonas mediterranea 615
KEGG pathway amh00542
Organism: Alteromonas mediterranea 615 (Prokaryotes > Bacteria > other Gammaproteobacteria > Alteromonas)
Derived from the reference map by orthology, which does not show that the pathway is active here.
Class: Metabolism > Glycan biosynthesis and metabolism

## Genes
* I633_04835: UDP-phosphate alpha-N-acetylglucosaminyl 1-phosphate transferase [K02851; EC 2.7.8.33, 2.7.8.35]
